Ochrobactrum_SEED_model (davidarturolr/BCOM4102): Ascorbate and aldarate metabolism
Organism: an organism or community that the file does not name
4 reactions and 4 genes.
The model file names no subsystems; reactions are grouped by the subsystem or pathway that their identifiers have in BiGG, VMH, KEGG or MetaCyc, so a group may be only a fragment of its pathway.

reaction | equation | compartment | EC | gene rule | PMID
galactarate hydro lyase 5 dehydro 4 deoxy D glucarate forming | D-Mucic acid => H2O + 5-Dehydro-4-deoxy-D-glucarate | cytosol_0 | 4.2.1.42 | fig|6666666.757262.peg.852 or fig|6666666.757262.peg.894 | -
5-Dehydro-4-deoxy-D-glucarate tartronate-semialdehyde-lyase | 5-Dehydro-4-deoxy-D-glucarate <=> Pyruvate + Tartronate semialdehyde | cytosol_0 | 4.1.2.20 | fig|6666666.757262.peg.1262 | -
rxn02346 | Pyruvate + Tartronate semialdehyde <=> 2-Dehydro-3-deoxy-D-glucarate | cytosol_0 | 4.1.2.20 | fig|6666666.757262.peg.1262 | -
rxn07493 | Phosphate + H+ + GDP-L-galactose <=> GDP + L-Galactose 1-phosphate | cytosol_0 | 2.7.7.-, 2.7.7.69 | fig|6666666.757262.peg.1966 | -

Genes: fig|6666666.757262.peg.852, fig|6666666.757262.peg.894, fig|6666666.757262.peg.1262, fig|6666666.757262.peg.1966